Carbon metabolism - Sediminispirochaeta smaragdinae
KEGG pathway ssm01200
Organism: Sediminispirochaeta smaragdinae (Prokaryotes > Bacteria > Spirochaetota > Sediminispirochaeta)
Projected from a reference pathway through KEGG orthologs, so not all of it need apply to this organism.
Class: Pathway map

Carbon metabolism is the most basic aspect of life. This map presents an overall view of central carbon metabolism, where the number of carbons is shown for each compound denoted by a circle, excluding a cofactor (CoA, CoM, THF, or THMPT) that is replaced by an asterisk. The map contains carbon utilization pathways of glycolysis (map00010), pentose phosphate pathway (map00030), and citrate cycle (map00020), and six known carbon fixation pathways (map00710 and map00720) as well as some pathways of methane metabolism (map00680). The six carbon fixation pathways are: (1) reductive pentose phosphate cycle (Calvin cycle) in plants and cyanobacteria that perform oxygenic photosynthesis, (2) reductive citrate cycle in photosynthetic green sulfur bacteria and some chemolithoautotrophs, (3) 3-hydroxypropionate bi-cycle in photosynthetic green nonsulfur bacteria, two variants of 4-hydroxybutyrate pathways in Crenarchaeota called (4) hydroxypropionate-hydroxybutyrate cycle and (5) dicarboxylate-hydroxybutyrate cycle, and (6) reductive acetyl-CoA pathway in methanogenic bacteria.

Pentose phosphate pathway (Pentose phosphate cycle) (module M00004, complete in this genome)
Step 1: beta-D-Glucose 6-phosphate => D-Glucono-1,5-lactone 6-phosphate. beta-D-Glucose 6-phosphate + NADP+ <=> D-Glucono-1,5-lactone 6-phosphate + NADPH + H+ (R02736, EC 1.1.1.363, 1.1.1.49). Catalysed by glucose-6-phosphate 1-dehydrogenase: Spirs_1426. Alternatively: beta-D-Glucose 6-phosphate + NAD+ <=> D-Glucono-1,5-lactone 6-phosphate + NADH + H+ (R10907, EC 1.1.1.363). Catalysed by glucose-6-phosphate 1-dehydrogenase: Spirs_1426.
Step 2: D-Glucono-1,5-lactone 6-phosphate => 6-Phospho-D-gluconate. D-Glucono-1,5-lactone 6-phosphate + H2O <=> 6-Phospho-D-gluconate (R02035, EC 3.1.1.31). Catalysed by 6-phosphogluconolactonase: Spirs_1427.
Step 3: 6-Phospho-D-gluconate => D-Ribulose 5-phosphate. 6-Phospho-D-gluconate + NADP+ <=> D-Ribulose 5-phosphate + CO2 + NADPH + H+ (R01528, EC 1.1.1.44). Catalysed by 6-phosphogluconate dehydrogenase: Spirs_3595. Alternatively: 6-Phospho-D-gluconate + NAD+ <=> D-Ribulose 5-phosphate + CO2 + NADH + H+ (R10221, EC 1.1.1.343). Catalysed by 6-phosphogluconate dehydrogenase: Spirs_3595.
Step 4: D-Ribulose 5-phosphate <=> D-Xylulose 5-phosphate (R01529, EC 5.1.3.1). Catalysed by ribulose-phosphate 3-epimerase: Spirs_0819, Spirs_2046.
Step 5: From the product of step 3: D-Ribulose 5-phosphate <=> D-Ribose 5-phosphate. D-Ribose 5-phosphate <=> D-Ribulose 5-phosphate (R01056, EC 5.3.1.6). Catalysed by ribose 5-phosphate isomerase B: Spirs_2662.
Step 6: D-Ribose 5-phosphate + D-Xylulose 5-phosphate <=> Sedoheptulose 7-phosphate + D-Glyceraldehyde 3-phosphate. Sedoheptulose 7-phosphate + D-Glyceraldehyde 3-phosphate <=> D-Ribose 5-phosphate + D-Xylulose 5-phosphate (R01641, EC 2.2.1.1). Catalysed by transketolase: Spirs_1027, Spirs_1028, Spirs_2991, Spirs_2992, Spirs_4286.
Step 7: Sedoheptulose 7-phosphate + D-Glyceraldehyde 3-phosphate <=> D-Erythrose 4-phosphate + D-Fructose 6-phosphate (R08575, EC 2.2.1.2). Catalysed by transaldolase: Spirs_1859, Spirs_3628.
Step 8: D-Erythrose 4-phosphate + D-Xylulose 5-phosphate <=> D-Fructose 6-phosphate + D-Glyceraldehyde 3-phosphate. D-Fructose 6-phosphate + D-Glyceraldehyde 3-phosphate <=> D-Erythrose 4-phosphate + D-Xylulose 5-phosphate (R01067, EC 2.2.1.1). Catalysed by transketolase: Spirs_1027, Spirs_1028, Spirs_2991, Spirs_2992, Spirs_4286.
Step 9: D-Fructose 6-phosphate <=> alpha-D-Glucose 6-phosphate. alpha-D-Glucose 6-phosphate <=> D-Fructose 6-phosphate (R13199, EC 5.3.1.9). Catalysed by glucose-6-phosphate isomerase: Spirs_3245.
Step 10: alpha-D-Glucose 6-phosphate <=> beta-D-Glucose 6-phosphate (R02739, EC 5.3.1.9). Catalysed by glucose-6-phosphate isomerase: Spirs_3245.

Glycolysis (Embden-Meyerhof pathway), glucose => pyruvate (module M00001, complete in this genome)
Step 1: alpha-D-Glucose => alpha-D-Glucose 6-phosphate. ATP + alpha-D-Glucose <=> ADP + alpha-D-Glucose 6-phosphate (R01786, EC 2.7.1.1, 2.7.1.2). Catalysed by hexokinase: Spirs_3985; glucokinase: Spirs_3451; glucokinase: Spirs_3451, Spirs_1858, Spirs_2259, Spirs_3064, Spirs_3630.
Step 2: alpha-D-Glucose 6-phosphate <=> D-Fructose 6-phosphate. Reaction R13199 (Spirs_3245), as in step 9 of module M00004.
Step 3: D-Fructose 6-phosphate => D-Fructose 1,6-bisphosphate. ATP + D-Fructose 6-phosphate <=> ADP + D-Fructose 1,6-bisphosphate (R00756, EC 2.7.1.11). Catalysed by 6-phosphofructokinase 1: Spirs_3247; ATP-dependent phosphofructokinase / diphosphate-dependent phosphofructokinase: Spirs_1892, Spirs_3564.
Step 4: D-Fructose 1,6-bisphosphate <=> Glycerone phosphate + D-Glyceraldehyde 3-phosphate (R01068, EC 4.1.2.13). Catalysed by fructose-bisphosphate aldolase, class I: Spirs_3511; fructose-bisphosphate aldolase, class II: Spirs_0737, Spirs_0815, Spirs_1382, Spirs_2588, Spirs_3394, Spirs_3450.
Step 5: Glycerone phosphate <=> D-Glyceraldehyde 3-phosphate. D-Glyceraldehyde 3-phosphate <=> Glycerone phosphate (R01015, EC 5.3.1.1). Catalysed by triosephosphate isomerase (TIM): Spirs_2443.
Step 6: D-Glyceraldehyde 3-phosphate <=> 3-Phospho-D-glyceroyl phosphate. D-Glyceraldehyde 3-phosphate + Orthophosphate + NAD+ <=> 3-Phospho-D-glyceroyl phosphate + NADH + H+ (R01061, EC 1.2.1.12, 1.2.1.59). Catalysed by glyceraldehyde 3-phosphate dehydrogenase (phosphorylating): Spirs_2445; glyceraldehyde-3-phosphate dehydrogenase (NAD(P)+) (phosphorylating): Spirs_0990. Alternatively: D-Glyceraldehyde 3-phosphate + Orthophosphate + NADP+ <=> 3-Phospho-D-glyceroyl phosphate + NADPH + H+ (R01063, EC 1.2.1.59). Catalysed by glyceraldehyde-3-phosphate dehydrogenase (NAD(P)+) (phosphorylating): Spirs_0990.
Step 7: 3-Phospho-D-glyceroyl phosphate <=> 3-Phospho-D-glycerate. ATP + 3-Phospho-D-glycerate <=> ADP + 3-Phospho-D-glyceroyl phosphate (R01512, EC 2.7.2.3). Catalysed by phosphoglycerate kinase: Spirs_0989, Spirs_2444.
Step 8: 3-Phospho-D-glycerate <=> 2-Phospho-D-glycerate. 2-Phospho-D-glycerate <=> 3-Phospho-D-glycerate (R01518, EC 5.4.2.11, 5.4.2.12). Catalysed by 2,3-bisphosphoglycerate-dependent phosphoglycerate mutase: Spirs_3658; 2,3-bisphosphoglycerate-independent phosphoglycerate mutase: Spirs_0213; 2,3-bisphosphoglycerate-independent phosphoglycerate mutase: Spirs_0884.
Step 9: 2-Phospho-D-glycerate <=> Phosphoenolpyruvate. 2-Phospho-D-glycerate <=> Phosphoenolpyruvate + H2O (R00658, EC 4.2.1.11). Catalysed by enolase 1/2/3: Spirs_3747.
Step 10: Phosphoenolpyruvate => Pyruvate. ATP + Pyruvate <=> ADP + Phosphoenolpyruvate (R00200, EC 2.7.1.40). Catalysed by pyruvate kinase: Spirs_0059.

Glycine cleavage system (module M00621, complete in this genome)
Step 1: Glycine + Lipoylprotein <=> [Protein]-S8-aminomethyldihydrolipoyllysine + CO2 (R03425, EC 1.4.4.2). Catalysed by glycine cleavage system P protein (glycine dehydrogenase) subunit 1: Spirs_2133; glycine cleavage system P protein (glycine dehydrogenase) subunit 2: Spirs_2132.
Step 2: [Protein]-S8-aminomethyldihydrolipoyllysine + Tetrahydrofolate <=> Dihydrolipoylprotein + 5,10-Methylenetetrahydrofolate + Ammonia (R04125, EC 2.1.2.10). Catalysed by glycine cleavage system T protein (aminomethyltransferase): Spirs_2135.
Step 3: Dihydrolipoylprotein => Lipoylprotein. Dihydrolipoylprotein + NAD+ <=> Lipoylprotein + NADH + H+ (R03815, EC 1.8.1.4). Catalysed by dihydrolipoyl dehydrogenase: Spirs_0588.
Step 4: From the substrate of step 2: Glycine + Tetrahydrofolate => Ammonia + 5,10-Methylenetetrahydrofolate. Glycine + Tetrahydrofolate + NAD+ <=> 5,10-Methylenetetrahydrofolate + Ammonia + CO2 + NADH + H+ (R01221, EC 1.4.1.27). Catalysed by glycine cleavage system P protein (glycine dehydrogenase) subunit 1: Spirs_2133; glycine cleavage system P protein (glycine dehydrogenase) subunit 2: Spirs_2132; dihydrolipoyl dehydrogenase: Spirs_0588; glycine cleavage system T protein (aminomethyltransferase): Spirs_2135; glycine cleavage system H protein: Spirs_2134.

Citrate cycle, first carbon oxidation, oxaloacetate => 2-oxoglutarate (module M00010, complete in this genome)
Step 1: Oxaloacetate + Acetyl-CoA <=> Citrate. Citrate + CoA <=> Acetyl-CoA + H2O + Oxaloacetate (R00351, EC 2.3.3.3, 2.3.3.5). Catalysed by 2-methylcitrate synthase: Spirs_2537; citrate (Re)-synthase: Spirs_2643.
Step 2: Citrate => Isocitrate. Citrate <=> cis-Aconitate + H2O (R01325, EC 4.2.1.3). Catalysed by aconitate hydratase A / 2-methylisocitrate dehydratase: Spirs_2351. Then: Isocitrate <=> cis-Aconitate + H2O (R01900, EC 4.2.1.3). Catalysed by aconitate hydratase A / 2-methylisocitrate dehydratase: Spirs_2351. Alternatively: Citrate <=> Isocitrate (R01324, EC 4.2.1.3). Catalysed by aconitate hydratase A / 2-methylisocitrate dehydratase: Spirs_2351.
Step 3: Isocitrate => 2-Oxoglutarate. Isocitrate + NADP+ <=> Oxalosuccinate + NADPH + H+ (R01899, EC 1.1.1.42). Catalysed by isocitrate dehydrogenase: Spirs_2856. Then: Oxalosuccinate <=> 2-Oxoglutarate + CO2 (R00268, EC 1.1.1.42). Catalysed by isocitrate dehydrogenase: Spirs_2856. Alternatively: Isocitrate + NADP+ <=> 2-Oxoglutarate + CO2 + NADPH + H+ (R00267, EC 1.1.1.42). Catalysed by isocitrate dehydrogenase: Spirs_2856.

Pyruvate oxidation, pyruvate => acetyl-CoA (module M00307, complete in this genome)
Step 1: Pyruvate + Thiamin diphosphate => 2-(alpha-Hydroxyethyl)thiamine diphosphate. Pyruvate + Thiamin diphosphate <=> 2-(alpha-Hydroxyethyl)thiamine diphosphate + CO2 (R00014, EC 1.2.4.1). Catalysed by pyruvate dehydrogenase E1 component subunit alpha: Spirs_0591; pyruvate dehydrogenase E1 component subunit beta: Spirs_0590.
Step 2: 2-(alpha-Hydroxyethyl)thiamine diphosphate + Enzyme N6-(lipoyl)lysine <=> [Dihydrolipoyllysine-residue acetyltransferase] S-acetyldihydrolipoyllysine + Thiamin diphosphate (R03270, EC 1.2.4.1). Catalysed by pyruvate dehydrogenase E1 component subunit alpha: Spirs_0591; pyruvate dehydrogenase E1 component subunit beta: Spirs_0590.
Step 3: [Dihydrolipoyllysine-residue acetyltransferase] S-acetyldihydrolipoyllysine => Acetyl-CoA + Enzyme N6-(dihydrolipoyl)lysine. Acetyl-CoA + Enzyme N6-(dihydrolipoyl)lysine <=> CoA + [Dihydrolipoyllysine-residue acetyltransferase] S-acetyldihydrolipoyllysine (R02569, EC 2.3.1.12). Catalysed by pyruvate dehydrogenase E2 component (dihydrolipoyllysine-residue acetyltransferase): Spirs_0589.
Alternative to steps 1-3: Pyruvate => Acetyl-CoA. Pyruvate + CoA + NAD+ <=> Acetyl-CoA + CO2 + NADH + H+ (R00209, EC 1.2.1.104). Catalysed by pyruvate dehydrogenase E1 component subunit alpha: Spirs_0591; pyruvate dehydrogenase E1 component subunit beta: Spirs_0590; dihydrolipoyl dehydrogenase: Spirs_0588; pyruvate dehydrogenase E2 component (dihydrolipoyllysine-residue acetyltransferase): Spirs_0589. Alternatively: 2 Reduced ferredoxin + Acetyl-CoA + CO2 + 2 H+ <=> 2 Oxidized ferredoxin + Pyruvate + CoA (R01196, EC 1.2.7.1, 1.2.7.11). Catalysed by 2-oxoglutarate/2-oxoacid ferredoxin oxidoreductase subunit alpha: Spirs_0610; 2-oxoglutarate/2-oxoacid ferredoxin oxidoreductase subunit beta: Spirs_0611; pyruvate-ferredoxin/flavodoxin oxidoreductase: Spirs_0620. Alternatively: Pyruvate + CoA + Oxidized flavodoxin <=> Acetyl-CoA + CO2 + Reduced flavodoxin (R10866, EC 1.2.8.1). Catalysed by pyruvate-ferredoxin/flavodoxin oxidoreductase: Spirs_0620.
Step 4: Enzyme N6-(dihydrolipoyl)lysine => Enzyme N6-(lipoyl)lysine. Enzyme N6-(dihydrolipoyl)lysine + NAD+ <=> Enzyme N6-(lipoyl)lysine + NADH + H+ (R07618, EC 1.8.1.4). Catalysed by dihydrolipoyl dehydrogenase: Spirs_0588.

Cysteine biosynthesis, serine => cysteine (module M00021, complete in this genome)
Step 1: L-Serine => O-Acetyl-L-serine. L-Serine + Acetyl-CoA <=> O-Acetyl-L-serine + CoA (R00586, EC 2.3.1.30). Catalysed by serine O-acetyltransferase: Spirs_1684.
Step 2: O-Acetyl-L-serine + Hydrogen sulfide => L-Cysteine. O-Acetyl-L-serine + Hydrogen sulfide <=> L-Cysteine + Acetate (R00897, EC 2.5.1.47). Catalysed by cysteine synthase: Spirs_0112, Spirs_1385, Spirs_2950.

Phosphate acetyltransferase-acetate kinase pathway, acetyl-CoA => acetate (module M00579, complete in this genome)
Step 1: Acetyl-CoA <=> Acetyl phosphate. Acetyl-CoA + Orthophosphate <=> CoA + Acetyl phosphate (R00230, EC 2.3.1.8). Catalysed by phosphate acetyltransferase: Spirs_1512.
Step 2: Acetyl phosphate <=> Acetate. ATP + Acetate <=> ADP + Acetyl phosphate (R00315, EC 2.7.2.1). Catalysed by acetate kinase: Spirs_2158, Spirs_2562.

CAM (Crassulacean acid metabolism), light (module M00169, complete in this genome)
Step 1: (S)-Malate <=> Pyruvate + CO2. (S)-Malate + NADP+ <=> Pyruvate + CO2 + NADPH + H+ (R00216, EC 1.1.1.40). Catalysed by malate dehydrogenase (oxaloacetate-decarboxylating)(NADP+): Spirs_0987.
Step 2: Pyruvate => Phosphoenolpyruvate. ATP + Pyruvate + Orthophosphate <=> AMP + Phosphoenolpyruvate + Diphosphate (R00206, EC 2.7.9.1). Catalysed by pyruvate, orthophosphate dikinase: Spirs_1716, Spirs_2418.

Reductive citrate cycle (Arnon-Buchanan cycle) (module M00173, partly present)
Step 1: Acetyl-CoA <=> Pyruvate. Reaction R01196 (Spirs_0610, Spirs_0611, Spirs_0620), as in the alternative to steps 1-3 of module M00307. Alternatively: Reaction R10866 (Spirs_0620), as in the alternative to steps 1-3 of module M00307.
Step 2: Pyruvate => Phosphoenolpyruvate. Reaction R00206 (Spirs_1716, Spirs_2418), as in step 2 of module M00169.
Step 3: Phosphoenolpyruvate => Oxaloacetate. Reaction R00345. No gene is listed for this step.
Alternative to steps 2-3: Pyruvate => Oxaloacetate. ATP + Pyruvate + HCO3- <=> ADP + Orthophosphate + Oxaloacetate (R00344, EC 6.4.1.1). Catalysed by pyruvate carboxylase subunit B: Spirs_4017.
Step 4: Oxaloacetate <=> (S)-Malate. Reaction R00342. No gene is listed for this step.
Step 5: (S)-Malate <=> Fumarate. (S)-Malate <=> Fumarate + H2O (R01082, EC 4.2.1.2). Catalysed by fumarate hydratase, class II: Spirs_1448.
Step 6: Fumarate <=> Succinate. Quinone + Succinate <=> Hydroquinone + Fumarate (R02164, EC 1.3.5.1). Catalysed by succinate dehydrogenase iron-sulfur subunit: Spirs_4015.
Step 7: Succinate <=> Succinyl-CoA. Reaction R00405. No gene is listed for this step.
Step 8: Succinyl-CoA <=> 2-Oxoglutarate. 2 Reduced ferredoxin + Succinyl-CoA + CO2 + 2 H+ <=> 2 Oxidized ferredoxin + 2-Oxoglutarate + CoA (R01197, EC 1.2.7.11, 1.2.7.3). Catalysed by 2-oxoglutarate/2-oxoacid ferredoxin oxidoreductase subunit alpha: Spirs_0610; 2-oxoglutarate/2-oxoacid ferredoxin oxidoreductase subunit beta: Spirs_0611; 2-oxoglutarate ferredoxin oxidoreductase subunit delta: Spirs_0609; 2-oxoglutarate ferredoxin oxidoreductase subunit gamma: Spirs_0612.
Step 9: 2-Oxoglutarate <=> Isocitrate. Reaction R00267 (Spirs_2856), as in step 3 of module M00010.
Step 10: Isocitrate => cis-Aconitate. Reaction R01900 (Spirs_2351), as in step 2 of module M00010.
Step 11: cis-Aconitate => Citrate. Reaction R01325 (Spirs_2351), as in step 2 of module M00010.
Step 12: Citrate => (3S)-Citryl-CoA. Reaction R01322. No gene is listed for this step.
Step 13: (3S)-Citryl-CoA => Oxaloacetate + Acetyl-CoA. Reaction R00354. No gene is listed for this step.

Semi-phosphorylative Entner-Doudoroff pathway, gluconate => glycerate-3P (module M00308, partly present)
Step 1: D-Gluconic acid => 2-Dehydro-3-deoxy-D-gluconate. Reaction R01538. No gene is listed for this step.
Step 2: 2-Dehydro-3-deoxy-D-gluconate => 2-Dehydro-3-deoxy-6-phospho-D-gluconate. ATP + 2-Dehydro-3-deoxy-D-gluconate <=> ADP + 2-Dehydro-3-deoxy-6-phospho-D-gluconate (R01541, EC 2.7.1.45). Catalysed by 2-dehydro-3-deoxygluconokinase: Spirs_0425, Spirs_3585, Spirs_3601.
Step 3: 2-Dehydro-3-deoxy-6-phospho-D-gluconate <=> D-Glyceraldehyde 3-phosphate + Pyruvate (R05605, EC 4.1.2.14). Catalysed by 2-dehydro-3-deoxyphosphogluconate aldolase / (4S)-4-hydroxy-2-oxoglutarate aldolase: Spirs_0915, Spirs_3586.
Step 4: D-Glyceraldehyde 3-phosphate <=> 3-Phospho-D-glyceroyl phosphate. Reaction R01061 (Spirs_2445, Spirs_0990), as in step 6 of module M00001. Alternatively: Reaction R01063 (Spirs_0990), as in step 6 of module M00001.
Step 5: 3-Phospho-D-glyceroyl phosphate <=> 3-Phospho-D-glycerate. Reaction R01512 (Spirs_0989, Spirs_2444), as in step 7 of module M00001.

Serine biosynthesis, glycerate-3P => serine (module M00020, partly present)
Step 1: 3-Phospho-D-glycerate => 3-Phosphonooxypyruvate. 3-Phospho-D-glycerate + NAD+ <=> 3-Phosphonooxypyruvate + NADH + H+ (R01513, EC 1.1.1.95). Catalysed by D-3-phosphoglycerate dehydrogenase / 2-oxoglutarate reductase: Spirs_0779, Spirs_0924, Spirs_0994, Spirs_1672, Spirs_2138, Spirs_2393, Spirs_3738.
Step 2: 3-Phosphonooxypyruvate => O-Phospho-L-serine. O-Phospho-L-serine + 2-Oxoglutarate <=> 3-Phosphonooxypyruvate + L-Glutamate (R04173, EC 2.6.1.52). Catalysed by phosphoserine aminotransferase: Spirs_2137.
Step 3: O-Phospho-L-serine => L-Serine. Reaction R00582. No gene is listed for this step.

Further reactions
Acetyl-CoA => Malonyl-CoA. ATP + Acetyl-CoA + HCO3- <=> ADP + Orthophosphate + Malonyl-CoA (R00742, EC 6.4.1.2). Catalysed by acetyl-CoA carboxylase, biotin carboxylase subunit: Spirs_2295; acetyl-CoA carboxylase carboxyl transferase subunit alpha: Spirs_2293; acetyl-CoA carboxylase carboxyl transferase subunit beta: Spirs_2294; acetyl-CoA carboxylase biotin carboxyl carrier protein: Spirs_2296.
D-Erythrose 4-phosphate + Glycerone phosphate => Sedoheptulose 1,7-bisphosphate. Sedoheptulose 1,7-bisphosphate <=> Glycerone phosphate + D-Erythrose 4-phosphate (R01829, EC 4.1.2.13). Catalysed by fructose-bisphosphate aldolase, class I: Spirs_3511; fructose-bisphosphate aldolase, class II: Spirs_0737, Spirs_0815, Spirs_1382, Spirs_2588, Spirs_3394, Spirs_3450.
Glycine => L-Serine. 5,10-Methylenetetrahydrofolate + Glycine + H2O <=> Tetrahydrofolate + L-Serine (R00945, EC 2.1.2.1). Catalysed by glycine hydroxymethyltransferase: Spirs_2146.
Hydroxypyruvate => D-Glycerate. D-Glycerate + NAD+ <=> Hydroxypyruvate + NADH + H+ (R01388, EC 1.1.1.29). Catalysed by glycerate dehydrogenase: Spirs_2574.
5-Formyl-5,6,7,8-tetrahydromethanopterin <=> 5,10-Methenyltetrahydromethanopterin. 5,10-Methenyltetrahydromethanopterin + H2O <=> 5-Formyl-5,6,7,8-tetrahydromethanopterin + H+ (R03464, EC 3.5.4.27). Catalysed by methenyltetrahydromethanopterin cyclohydrolase: Spirs_2846.
Formate + Tetrahydrofolate => 10-Formyltetrahydrofolate. Tetrahydrofolate + Formate + ATP <=> ADP + Orthophosphate + 10-Formyltetrahydrofolate (R00943, EC 6.3.4.3). Catalysed by formate--tetrahydrofolate ligase: Spirs_3984.
10-Formyltetrahydrofolate => 5,10-Methenyltetrahydrofolate. 5,10-Methenyltetrahydrofolate + H2O <=> 10-Formyltetrahydrofolate + H+ (R01655, EC 3.5.4.9). Catalysed by methylenetetrahydrofolate dehydrogenase (NADP+) / methenyltetrahydrofolate cyclohydrolase: Spirs_2429.
5,10-Methenyltetrahydrofolate => 5,10-Methylenetetrahydrofolate. 5,10-Methylenetetrahydrofolate + NADP+ <=> 5,10-Methenyltetrahydrofolate + NADPH (R01220, EC 1.5.1.5). Catalysed by methylenetetrahydrofolate dehydrogenase (NADP+) / methenyltetrahydrofolate cyclohydrolase: Spirs_2429.
5-Methyltetrahydrofolate + CO => Acetyl-CoA + Tetrahydrofolate. Tetrahydrofolate + Acetyl-CoA <=> 5-Methyltetrahydrofolate + CoA + CO (R10243, EC 2.1.1.258). Catalysed by 5-methyltetrahydrofolate corrinoid/iron sulfur protein methyltransferase: Spirs_2845.
D-arabino-Hex-3-ulose 6-phosphate <=> D-Fructose 6-phosphate (R05339, EC 5.3.1.27). Catalysed by 6-phospho-3-hexuloisomerase: Spirs_4205.
D-Ribose 5-phosphate <=> 5-Phospho-alpha-D-ribose 1-diphosphate. ATP + D-Ribose 5-phosphate <=> AMP + 5-Phospho-alpha-D-ribose 1-diphosphate (R01049, EC 2.7.6.1). Catalysed by ribose-phosphate pyrophosphokinase: Spirs_0557, Spirs_1439.
(Z)-But-2-ene-1,2,3-tricarboxylate <=> (2S,3R)-3-Hydroxybutane-1,2,3-tricarboxylate. (2S,3R)-3-Hydroxybutane-1,2,3-tricarboxylate <=> (Z)-But-2-ene-1,2,3-tricarboxylate + H2O (R04425, EC 4.2.1.99). Catalysed by aconitate hydratase A / 2-methylisocitrate dehydratase: Spirs_2351.
D-Glyceraldehyde => D-Glycerate. D-Glyceraldehyde + H2O + Oxidized ferredoxin <=> D-Glycerate + H+ + Reduced ferredoxin (R08571, EC 1.2.7.5). Catalysed by aldehyde:ferredoxin oxidoreductase: Spirs_3566.
Crotonoyl-CoA => Butanoyl-CoA. Butanoyl-CoA + NAD+ <=> Crotonoyl-CoA + NADH + H+ (R01171, EC 1.3.1.44). Catalysed by enoyl-[acyl-carrier protein] reductase / trans-2-enoyl-CoA reductase (NAD+): Spirs_2302.
2-Oxoglutarate => Succinyl-CoA. 2-Oxoglutarate + CoA + NAD+ <=> Succinyl-CoA + CO2 + NADH + H+ (R08549, EC 1.2.1.105). Catalysed by dihydrolipoyl dehydrogenase: Spirs_0588.
alpha-D-Glucose 6-phosphate <=> beta-D-Fructose 6-phosphate (R02740, EC 5.3.1.9). Catalysed by glucose-6-phosphate isomerase: Spirs_3245.
L-Serine => Ammonia + Pyruvate. L-Serine <=> Pyruvate + Ammonia (R00220, EC 4.3.1.17, 4.3.1.19). Catalysed by L-serine dehydratase: Spirs_0452; threonine dehydratase: Spirs_0571.
Ammonia => Carbamoyl phosphate. ATP + Ammonia + HCO3- <=> ADP + Carbamoyl phosphate + H2O (R00150, EC 2.7.2.2). Catalysed by carbamate kinase: Spirs_1022.

Other genes on the map
Spirs_0992: putative lyase/mutase [K03417; EC 4.1.3.30]

Modules complete in this genome
Cysteine biosynthesis, serine => cysteine (M00021)
Citrate cycle, first carbon oxidation, oxaloacetate => 2-oxoglutarate (M00010)
Glycolysis, core module involving three-carbon compounds (M00002)
Pentose phosphate pathway (Pentose phosphate cycle) (M00004)
PRPP biosynthesis, ribose-5P => PRPP (M00005)
Pentose phosphate pathway, oxidative phase, glucose-6P => ribulose-5P (M00006)
Glycolysis (Embden-Meyerhof pathway), glucose => pyruvate (M00001)
Pentose phosphate pathway, non-oxidative phase, fructose-6P => ribose-5P (M00007)
Glycine cleavage system (M00621)
Phosphate acetyltransferase-acetate kinase pathway, acetyl-CoA => acetate (M00579)
Pyruvate oxidation, pyruvate => acetyl-CoA (M00307)
CAM (Crassulacean acid metabolism), light (M00169)
